Phosphotransferase system (PTS) - Chlamydia muridarum Nigg3 clone G28.38.1
KEGG pathway cmg02060
Organism: Chlamydia muridarum Nigg3 clone G28.38.1 (Prokaryotes > Bacteria > Chlamydiota > Chlamydia)
Projected from a reference pathway through KEGG orthologs, so not all of it need apply to this organism.
Class: Environmental Information Processing > Membrane transport

Interactions and regulation (reference wiring, genes placed by orthology)
Key: -> activation, -| inhibition, => induced expression, =| repressed expression, --- binding, -+- dissociation, ..> indirect effect, -/- lost interaction, ... state change.
NC81_03105 [ptsI] -> NC81_03110 [ptsH] (phosphorylation)
Nitrogen is linked to NC81_02845 [ptsN]/NC81_02850 [ptsN] (relation type not given)

Genes
NC81_03105: phosphoenolpyruvate-protein phosphotransferase [K08483; EC 2.7.3.9]
NC81_03110: phosphocarrier protein HPr [K02784]
NC81_02845: PTS fructose transporter subunit IIA [K02806; EC 2.7.1.-]
NC81_02850: PTS fructose transporter subunit IIA [K02806; EC 2.7.1.-]
